Cardiolipin Biosynthesis CL(i-12:0/a-13:0/a-13:0/a-17:0) (SMP0049467, PW050375)

Organism: Homo sapiens
Category: Metabolite Pathway / Disease

Summary:
Cardiolipin (CL) is an important component of the inner mitochondrial membrane where it constitutes about 20% of the total lipid composition. It is essential for the optimal function of numerous enzymes that are involved in mitochondrial energy metabolism. (Wikipedia) Cardiolipin biosynthesis occurs mainly in the mitochondria, but there also exists an alternative synthesis route for CDP-diacylglycerol that takes place in the endoplasmic reticulum. This second route may supplement this pathway. All membrane-localized enzymes are coloured dark green in the image. First, dihydroxyacetone phosphate (or glycerone phosphate) from glycolysis is used by the cytosolic enzyme glycerol-3-phosphate dehydrogenase [NAD(+)] to synthesize sn-glycerol 3-phosphate. Second, the mitochondrial outer membrane enzyme glycerol-3-phosphate acyltransferase esterifies an acyl-group to the sn-1 position of sn-glycerol 3-phosphate to form 1-acyl-sn-glycerol 3-phosphate (lysophosphatidic acid or LPA). Third, the enzyme 1-acyl-sn-glycerol-3-phosphate acyltransferase converts LPA into phosphatidic acid (PA or 1,2-diacyl-sn-glycerol 3-phosphate) by esterifying an acyl-group to the sn-2 position of the glycerol backbone. PA is then transferred to the inner mitochondrial membrane to continue cardiolipin synthesis. Fourth, magnesium-dependent phosphatidate cytidylyltransferase catalyzes the conversion of PA into CDP-diacylglycerol. Fifth, CDP-diacylglycerol--glycerol-3-phosphate 3-phosphatidyltransferase synthesizes phosphatidylglycerophosphate (PGP). Sixth, phosphatidylglycerophosphatase and protein-tyrosine phosphatase dephosphorylates PGP to form phosphatidylglycerol (PG). Last, cardiolipin synthase catalyzes the synthesis of cardiolipin by transferring a phosphatidyl group from a second CDP-diacylglycerol to PG. It requires a divalent metal cation cofactor. Newly synthesized cardiolipins undergo remodeling, a process carried out by the enzyme tafazzin. A mutated tafazzin gene disrupts this post-synthetic remodeling and causes Barth syndrome (BTHS), an X-linked human disease (PMID: 16973164). BTHS patients seem to lack acyl specificity and consequently, many potential cardiolipin species can exist (PMID: 16226238).

Proteins:
Phosphatidate cytidylyltransferase 2 (CDS2, O95674); Cardiolipin synthase (CRLS1, Q9UJA2); CDP-diacylglycerol--glycerol-3-phosphate 3-phosphatidyltransferase, mitochondrial (PGS1, Q32NB8); Glycerol-3-phosphate acyltransferase 1, mitochondrial (GPAM, Q9HCL2); Glycerol-3-phosphate dehydrogenase [NAD(+)], cytoplasmic (GPD1, P21695); Phosphatidylglycerophosphatase and protein-tyrosine phosphatase 1 (PTPMT1, Q8WUK0); 1-acyl-sn-glycerol-3-phosphate acyltransferase epsilon (AGPAT5, Q9NUQ2)

Metabolites:
Anteisotridecanoyl-CoA; CDP-DG(a-13:0/a-17:0); CDP-DG(i-12:0/a-13:0); CL(i-12:0/a-13:0/a-13:0/a-17:0); Coenzyme A; Cytidine monophosphate; Cytidine triphosphate; Dihydroxyacetone phosphate; Glycerol 3-phosphate; Hydrogen Ion; Isododecanoyl-CoA; LPA(i-12:0/0:0); NAD; NADH; PA(i-12:0/a-13:0); PG(i-12:0/a-13:0); PGP(i-12:0/a-13:0); Phosphate; Pyrophosphate; Water

Reactions and transport:
1. NADH + Dihydroxyacetone phosphate + Hydrogen Ion => NAD + Glycerol 3-phosphate; catalyst: Glycerol-3-phosphate dehydrogenase [NAD(+)], cytoplasmic (GPD1)
2. Isododecanoyl-CoA + Glycerol 3-phosphate => Coenzyme A + LPA(i-12:0/0:0); catalyst: Glycerol-3-phosphate acyltransferase 1, mitochondrial (GPAM)
3. LPA(i-12:0/0:0) + Anteisotridecanoyl-CoA => Coenzyme A + PA(i-12:0/a-13:0); catalyst: 1-acyl-sn-glycerol-3-phosphate acyltransferase epsilon (AGPAT5)
4. Cytidine triphosphate + PA(i-12:0/a-13:0) => CDP-DG(i-12:0/a-13:0) + Pyrophosphate; catalyst: Phosphatidate cytidylyltransferase 2 (CDS2); EC 2.7.7.41
5. CDP-DG(i-12:0/a-13:0) + Glycerol 3-phosphate => Cytidine monophosphate + PGP(i-12:0/a-13:0); catalyst: CDP-diacylglycerol--glycerol-3-phosphate 3-phosphatidyltransferase, mitochondrial (PGS1); EC 2.7.8.5
6. Water + PGP(i-12:0/a-13:0) => PG(i-12:0/a-13:0) + Phosphate; catalyst: Phosphatidylglycerophosphatase and protein-tyrosine phosphatase 1 (PTPMT1)
7. CDP-DG(a-13:0/a-17:0) + PG(i-12:0/a-13:0) => Cytidine monophosphate + CL(i-12:0/a-13:0/a-13:0/a-17:0); catalyst: Cardiolipin synthase (CRLS1)

Linked pathways:
Glycolysis via Dihydroxyacetone phosphate

References:
PMID 16678169, PMID 21173190, PMID 22409430, PMID 18238778, PMID 16460752, PMID 24549054, PMID 7772607, PMID 14702039, PMID 17974005